(4S)-carveol and (4S)-dihydrocarveol degradation in an organism or community that the file does not name
Subsystem of metaCycRxns (SysBioChalmers/RAVEN), a genome-scale metabolic model of an organism or community that the file does not name. It holds 14 reactions.

- (1S,2R,4S)-Neo-dihydrocarveol + NAD → (1S,4S)-Dihydrocarvone + NADH + H+. rxn04251 (EC 1.1.1.296), no gene assigned.
- (1S,4S)-Dihydrocarvone + NADPH + O2 + H+ → (3S,6S)-6-Isopropenyl-3-methyl-2-oxo-oxepanone + NADP + H2O. rxn04255 (EC 1.14.13.105), no gene assigned.
- (3S,6S)-6-Isopropenyl-3-methyl-2-oxo-oxepanone + H2O → (5S)-6-hydroxy-5-isopropenyl-2-methylhexanoate + H+. RXN-9432 (EC 3.1.1.83), no gene assigned.
- (1S,2S,4S)-Dihydrocarveol + NAD → (1S,4S)-Dihydrocarvone + NADH + H+. (1S,2S,4S)-dihydrocarveol dehydrogenase (EC 1.1.1.296), no gene assigned.
- (1R,2R,4S)-Iso-dihydrocarveol + NAD → (1R,4S)-Iso-dihydrocarvone + NADH + H+. rxn04243 (EC 1.1.1.296), no gene assigned.
- (1R,4S)-Iso-dihydrocarvone → (1S,4S)-Dihydrocarvone. rxn04247, no gene assigned.
- (1R,4S)-Iso-dihydrocarvone + NADPH + O2 + H+ → (4S,7R)-4-Isopropenyl-7-methyl-2-oxo-oxepanone + NADP + H2O. rxn04253 (EC 1.14.13.105), no gene assigned.
- (4S,7R)-4-Isopropenyl-7-methyl-2-oxo-oxepanone + H2O → (3S,6R)-6-hydroxy-3-(prop-1-en-2-yl)heptanoate + H+. RXN-9421 (EC 3.1.1.83), no gene assigned.
- (3S,6R)-6-hydroxy-3-(prop-1-en-2-yl)heptanoate + NAD → (3S)-3-Isopropenyl-6-oxoheptanoate + NADH + H+. RXN-9422, no gene assigned.
- ATP + CoA + (3S)-3-Isopropenyl-6-oxoheptanoate → ADP + (3S)-3-Isopropenyl-6-oxoheptanoyl-CoA + Phosphate. RXN-9423, no gene assigned.
- (1R,2S,4S)- Neoiso-dihydrocarveol + NAD → (1R,4S)-Iso-dihydrocarvone + NADH + H+. rxn04245 (EC 1.1.1.296), no gene assigned.
- (4S,6S)-cis-Carveol + 2,6-dichloroindophenol → (+)-(4S)-carvone + Reduced 2,6-Dichlorophenolindophenol + H+. (4S,6S)-cis-carveol dehydrogenase, no gene assigned.
- (+)-(4S)-carvone + A(H2) → an oxidized electron carrier + (1R,4S)-Iso-dihydrocarvone. (+)-dihydrocarvone:acceptor 1,6-oxidoreductase (EC 1.3.99.25), no gene assigned.
- (+)-trans-Carveol + NAD → (+)-(4S)-carvone + NADH + H+. (+)-trans-carveol: NAD+ oxidoreductase (EC 1.1.1.275), no gene assigned. PMID 10473585.